beta-alanine biosynthesis II in an organism or community that the file does not name
Subsystem of GCA_000828055.2 (dienerlab/2026_strain_course), a genome-scale metabolic model of an organism or community that the file does not name. It holds 14 reactions and 6 genes.

1. Propanoate:CoA ligase (AMP-forming), EC 6.2.1.17
   ATP + CoA + Propionate → PPi + H+ + AMP + Propionyl-CoA  (cytosol)
   Genes: CP010523_2_4761

2. Propanoyl-CoA:(acceptor) 2,3-oxidoreductase, EC 1.3.8.7
   2 H+ + FAD + Propionyl-CoA → Acrylyl-CoA + FADH2  (cytosol)

3. 3-Hydroxypropionyl-CoA hydro-lyase, EC 4.2.1.17
   3-Hydroxypropanoyl-CoA ⇌ H2O + Acrylyl-CoA  (cytosol)
   Genes: CP010523_2_1382 or CP010523_2_2785 or CP010523_2_2786 or CP010523_2_4884

4. Butanoyl-CoA:oxygen 2-oxidoreductase, EC 1.3.8.1
   FADH2 + Crotonyl-CoA → H+ + FAD + Butyryl-CoA  (cytosol)

5. ATP:propanoate adenylyltransferase, EC 6.2.1.17
   ATP + Propionate → PPi + Propionyladenylate  (cytosol)
   Genes: CP010523_2_4761

6. Propionyladenylate:CoA propionyltransferase, EC 6.2.1.17
   CoA + Propionyladenylate → H+ + AMP + Propionyl-CoA  (cytosol)
   Genes: CP010523_2_4761

7. 2-Methylpropanoyl-CoA:oxygen 2,3-oxidoreductase, EC 1.3.8.1
   O2 + 2 Isobutyryl-CoA → 2 H2O + 2 Methacrylyl-CoA  (cytosol)

8. rxn02261, EC 3.1.2.4
   H2O + 3-Hydroxypropanoyl-CoA → 2 H+ + CoA + Hydracrylic acid  (cytosol)
   Genes: CP010523_2_2786

9. 3-hydroxypropanoate:NAD+ oxidoreductase, EC 1.1.1.59
   NAD + Hydracrylic acid ⇌ H+ + NADH + 3-Oxopropanoate  (cytosol)
   Genes: CP010523_2_3784

10. (S)-2-methylbutanoyl-CoA:oxygen 2,3-oxidoreductase, EC 1.3.8.1
   O2 + 2 2-Methylbutyryl-CoA → 2 H2O + 2 Tiglyl-CoA  (cytosol)

11. 3-Hydroxy-2-methylpropanoyl-CoA hydrolase, EC 3.1.2.4
   H2O + 3-Hydroxyisobutyryl-CoA → 2 H+ + CoA + 3-Hydroxyisobutyrate  (cytosol)
   Genes: CP010523_2_2786

12. Hexanoyl-CoA:(acceptor) 2,3-oxidoreductase, EC 1.3.8.7
   H+ + FAD + Hexanoyl-CoA ⇌ FADH2 + (2E)-Hexenoyl-CoA  (cytosol)

13. (S)-3-Hydroxyisobutyryl-CoA hydrolase, EC 3.1.2.4
   H2O + (S)-3-Hydroxyisobutyryl-CoA → H+ + CoA + 3-Hydroxyisobutyrate  (cytosol)
   Genes: CP010523_2_2786

14. 3-Hydroxy-2-methylpropanoyl-CoA hydrolase, EC 3.1.2.4
   H2O + 3-Hydroxyisobutyryl-CoA → 2 H+ + CoA + (2R)-3-hydroxy-2-methylpropanoate  (cytosol)
   Genes: CP010523_2_2786